AGORA 1.03 Bacteroides uniformis ATCC 8492: Glycerophospholipid metabolism
Organism: Bacteroides uniformis ATCC 8492
110 reactions and 17 genes.

- 1-acyl-sn-glycerol 3-phosphate(2-) + Dodecanoyl-ACP (n-C12:0ACP) → acyl carrier protein + 1,2-didodecanoyl-sn-glycerol 3-phosphate in the cytosol. 1-tetradecanoyl-sn-glycerol 3-phosphate O-acyltransferase (n-C12:0) (EC 2.3.1.51), encoded by 411479.1.peg.1585.
- 2-methylbutanoyl-CoA(4-) + acyl carrier protein ⇌ 2-methylbutanoyl-ACP,2-methylbutyryl-ACP + CoA in the cytosol. 2-methylbutanoyl-CoA[acyl-carrier-protein] transferase, encoded by 411479.1.peg.951.
- 14-methyl-hexa-decanoyl-ACP + CoA ⇌ acyl carrier protein + fa12coa,Anteiso-C17:0 CoA Anteisoheptadecanoyl-CoA in the cytosol. 14-methyl-hexa-decanoyl-ACP[acyl-carrier-protein] transferase, encoded by 411479.1.peg.951.
- 12-methyl-tetra-decanoyl-ACP + CoA ⇌ acyl carrier protein + fa4coa,Anteiso-C15:0 CoA Anteisopentadecanoyl-CoA in the cytosol. 12-methyl-tetra-decanoyl-ACP[acyl-carrier-protein] transferase, encoded by 411479.1.peg.951.
- acyl carrier protein + isobutyryl-CoA(4-) ⇌ 2-methylpropionyl-ACP,isobutyryl-ACP + CoA in the cytosol. 2-methylpropionyl-CoA[acyl-carrier-protein] transferase, encoded by 411479.1.peg.951.
- 14-methyl-pentadecanoyl-ACP + CoA ⇌ acyl carrier protein + fa6coa,Iso-C16:0 CoA Isohexadecanoyl-CoA in the cytosol. 14-methyl-pentadecanoyl-ACP[acyl-carrier-protein] transferase, encoded by 411479.1.peg.951.
- 15-methyl-hexa-decanoyl-ACP + CoA ⇌ acyl carrier protein + fa11coa, Iso-C17:0 CoA Isoheptadecanoyl-CoA in the cytosol. 15-methyl-hexa-decanoyl-ACP[acyl-carrier-protein] transferase, encoded by 411479.1.peg.951.
- 13-methyl-tetra-decanoyl-ACP + CoA ⇌ acyl carrier protein + fa3coa,Iso-C15:0 CoA Isopentadecanoyl-CoA in the cytosol. 13-methyl-tetra-decanoyl-ACP[acyl-carrier-protein] transferase, encoded by 411479.1.peg.951.
- 12-methyl-tridecanoyl-ACP + CoA ⇌ acyl carrier protein + fa1coa,Iso-C14:0 CoA Isotetradecanoyl-CoA in the cytosol. 12-methyl-tridecanoyl-ACP[acyl-carrier-protein] transferase, encoded by 411479.1.peg.951.
- acyl carrier protein + Isovaleryl-CoA ⇌ 3-methylbutanoyl-ACP,isovaleryl-ACP + CoA in the cytosol. 3-methylbutanoyl-CoA[acyl-carrier-protein] transferase, encoded by 411479.1.peg.951.
- CoA + Palmitoyl-ACP (n-C16:0ACP) ⇌ acyl carrier protein + Palmitoyl-CoA (n-C16:0CoA) in the cytosol. hexadecanoyl-ACP[acyl-carrier-protein] transferase, encoded by 411479.1.peg.951.
- CoA + Octadecanoyl-ACP (n-C18:0ACP) ⇌ acyl carrier protein + Stearoyl-CoA (n-C18:0CoA) in the cytosol. stearyl-ACP[acyl-carrier-protein] transferase, encoded by 411479.1.peg.951.
- CoA + Myristoyl-ACP (n-C14:0ACP) ⇌ acyl carrier protein + Tetradecanoyl-CoA (n-C14:0CoA) in the cytosol. tetradecanoyl-ACP[acyl-carrier-protein] transferase, encoded by 411479.1.peg.951.
- 1-tetradecanoyl-sn-glycerol 3-phosphate + Tetradecanoyl-CoA (n-C14:0CoA) → CoA + 1,2-ditetradecanoyl-sn-glycerol 3-phosphate in the cytosol. myristoyl-1-acylglycerol-3-phosphate O-acyltransferase, encoded by 411479.1.peg.1585.
- CTP + H+ + 1,2-ditetradecanoyl-sn-glycerol 3-phosphate → CDP-1,2-ditetradecanoylglycerol + Diphosphate in the cytosol. CDP-diacylglycerol synthetase (n-C14:0) (EC 2.7.7.41), encoded by 411479.1.peg.253.
- CDP-1,2-ditetradecanoylglycerol + Glycerol 3-phosphate → CMP + H+ + Phosphatidylglycerophosphate (ditetradecanoyl, n-C14:0) in the cytosol. Phosphatidylglycerol synthase (n-C14:0), encoded by 411479.1.peg.1612.
- CDP-1,2-ditetradecanoylglycerol + L-serine → CMP + H+ + phosphatidylserine (ditetradecanoyl, n-C14:0) in the cytosol. Phosphatidylserine syntase (n-C14:0), encoded by 411479.1.peg.320.
- H+ + phosphatidylserine (ditetradecanoyl, n-C14:0) → CO2 + phosphatidylethanolamine (ditetradecanoyl, n-C14:0) in the cytosol. Phosphatidylserine decarboxylase (n-C14:0), encoded by 411479.1.peg.319.
- 1-octadecanoyl-sn-glycerol 3-phosphate + Stearoyl-CoA (n-C18:0CoA) → CoA + 1,2-dioctadecanoyl-sn-glycerol 3-phosphate in the cytosol. stearoyl-1-acylglycerol-3-phosphate O-acyltransferase, encoded by 411479.1.peg.1585.
- CTP + H+ + 1,2-dioctadecanoyl-sn-glycerol 3-phosphate → CDP-1,2-dioctadecanoylglycerol + Diphosphate in the cytosol. CDP-diacylglycerol synthetase (n-C18:0) (EC 2.7.7.41), encoded by 411479.1.peg.253.
- CDP-1,2-dioctadecanoylglycerol + Glycerol 3-phosphate → CMP + H+ + Phosphatidylglycerophosphate (dioctadecanoyl, n-C18:0) in the cytosol. Phosphatidylglycerol synthase (n-C18:0) (EC 2.7.8.5), encoded by 411479.1.peg.1612.
- CDP-1,2-dioctadecanoylglycerol + L-serine → CMP + H+ + phosphatidylserine (dioctadecanoyl, n-C18:0) in the cytosol. Phosphatidylserine syntase (n-C18:0) (EC 2.7.8.8), encoded by 411479.1.peg.320.
- H+ + phosphatidylserine (dioctadecanoyl, n-C18:0) → CO2 + phosphatidylethanolamine (dioctadecanoyl, n-C18:0) in the cytosol. Phosphatidylserine decarboxylase (n-C18:0) (EC 4.1.1.65), encoded by 411479.1.peg.319.
- 1-hexadecanoyl-sn-glycerol 3-phosphate + Palmitoyl-CoA (n-C16:0CoA) → CoA + 1,2-dihexadecanoyl-sn-glycerol 3-phosphate in the cytosol. palmitoyl-1-acylglycerol-3-phosphate O-acyltransferase, encoded by 411479.1.peg.1585.
- CTP + H+ + 1,2-dihexadecanoyl-sn-glycerol 3-phosphate → CDP-1,2-dihexadecanoylglycerol + Diphosphate in the cytosol. CDP-diacylglycerol synthetase (n-C16:0) (EC 2.7.7.41), encoded by 411479.1.peg.253.
- CDP-1,2-dihexadecanoylglycerol + Glycerol 3-phosphate → CMP + H+ + Phosphatidylglycerophosphate (dihexadecanoyl, n-C16:0) in the cytosol. Phosphatidylglycerol synthase (n-C16:0) (EC 2.7.8.5), encoded by 411479.1.peg.1612.
- CDP-1,2-dihexadecanoylglycerol + L-serine → CMP + H+ + phosphatidylserine (dihexadecanoyl, n-C16:0) in the cytosol. Phosphatidylserine syntase (n-C16:0) (EC 2.7.8.8), encoded by 411479.1.peg.320.
- H+ + phosphatidylserine (dihexadecanoyl, n-C16:0) → CO2 + phosphatidylethanolamine (dihexadecanoyl, n-C16:0) in the cytosol. Phosphatidylserine decarboxylase (n-C16:0) (EC 4.1.1.65), encoded by 411479.1.peg.319.
- 1-isotetradecanoyl-sn-glycerol 3-phosphate (12-methyl-tridecanoyl, iso-C14) + fa1coa,Iso-C14:0 CoA Isotetradecanoyl-CoA → CoA + H+ + 1,2-diisotetradecanoyl-sn-glycerol 3-phosphate (12-methyl-tridecanoyl, iso-C14) in the cytosol. isotetradecanoyl-1-acylglycerol-3-phosphate O-acyltransferase, encoded by 411479.1.peg.1585.
- CTP + H+ + 1,2-diisotetradecanoyl-sn-glycerol 3-phosphate (12-methyl-tridecanoyl, iso-C14) → CDP-1,2-diisotetradecanoylglycerol (12-methyl-tridecanoyl, iso-C14) + Diphosphate in the cytosol. isotetradecanoyl-phosphatidate cytidylyltransferase, encoded by 411479.1.peg.253.
- CDP-1,2-diisotetradecanoylglycerol (12-methyl-tridecanoyl, iso-C14) + Glycerol 3-phosphate → CMP + H+ + Phosphatidylglycerophosphate (12-methyltridecanoyl, iso-C14) in the cytosol. isotetradecanoyl-CDPdiacylglycerolsn-glycerol-3-phosphate 3-phosphatidyltransferase, encoded by 411479.1.peg.1612.
- CDP-1,2-diisotetradecanoylglycerol (12-methyl-tridecanoyl, iso-C14) + L-serine → CMP + H+ + Phosphatidylserine (12-methyl-tridecanoyl, iso-C14) in the cytosol. isotetradecanoyl-CDPdiacylglycerol-serine O-phosphatidyltransferase, encoded by 411479.1.peg.320.
- H+ + Phosphatidylserine (12-methyl-tridecanoyl, iso-C14) → CO2 + Phosphatidylethanolamine (12-methyl-tridecanoyl, iso-C14) in the cytosol. isotetradecanoyl-phosphatidylserine decarboxylase, encoded by 411479.1.peg.319.
- 1-isopentadecanoyl-sn-glycerol 3-phosphate (13-methyl-tetradecanoyl, iso-C15) + fa3coa,Iso-C15:0 CoA Isopentadecanoyl-CoA → CoA + H+ + 1,2-diisopentadecanoyl-sn-glycerol 3-phosphate (13-methyl-tetradecanoyl, iso-C15) in the cytosol. isopentadecanoyl-1-acylglycerol-3-phosphate O-acyltransferase, encoded by 411479.1.peg.1585.
- CTP + H+ + 1,2-diisopentadecanoyl-sn-glycerol 3-phosphate (13-methyl-tetradecanoyl, iso-C15) → CDP-1,2-diisopentadecanoylglycerol (13-methyl-tetradecanoyl, iso-C15) + Diphosphate in the cytosol. isopentadecanoyl-phosphatidate cytidylyltransferase, encoded by 411479.1.peg.253.
- CDP-1,2-diisopentadecanoylglycerol (13-methyl-tetradecanoyl, iso-C15) + Glycerol 3-phosphate → CMP + H+ + Phosphatidylglycerophosphate (13-methyltetradecanoyl, iso-C15) in the cytosol. isopentadecanoyl-CDPdiacylglycerolsn-glycerol-3-phosphate 3-phosphatidyltransferase, encoded by 411479.1.peg.1612.
- CDP-1,2-diisopentadecanoylglycerol (13-methyl-tetradecanoyl, iso-C15) + L-serine → CMP + H+ + Phosphatidylserine (13-methyl-tetradecanoyl, iso-C15) in the cytosol. isopentadecanoyl-CDPdiacylglycerol-serine O-phosphatidyltransferase, encoded by 411479.1.peg.320.
- H+ + Phosphatidylserine (13-methyl-tetradecanoyl, iso-C15) → CO2 + Phosphatidylethanolamine (13-methyl-tetradecanoyl, iso-C15) in the cytosol. isopentadecanoyl-phosphatidylserine decarboxylase, encoded by 411479.1.peg.319.
- 1-isoheptadecanoyl-sn-glycerol 3-phosphate (15-methyl-hexadecanoyl, iso-C17) + fa11coa, Iso-C17:0 CoA Isoheptadecanoyl-CoA → CoA + 1,2-diisoheptadecanoyl-sn-glycerol 3-phosphate (15-methyl-hexadecanoyl, iso-C17) in the cytosol. isoheptadecanoyl-1-acylglycerol-3-phosphate O-acyltransferase, encoded by 411479.1.peg.1585.
- CTP + H+ + 1,2-diisoheptadecanoyl-sn-glycerol 3-phosphate (15-methyl-hexadecanoyl, iso-C17) → CDP-1,2-diisoheptadecanoylglycerol (15-methyl-hexadecanoyl, iso-C17) + Diphosphate in the cytosol. isoheptadecanoyl-phosphatidate cytidylyltransferase, encoded by 411479.1.peg.253.
- CDP-1,2-diisoheptadecanoylglycerol (15-methyl-hexadecanoyl, iso-C17) + Glycerol 3-phosphate → CMP + H+ + Phosphatidylglycerophosphate (15-methyl-hexadecanoyl, iso-C17) in the cytosol. isoheptadecanoyl-CDPdiacylglycerolsn-glycerol-3-phosphate 3-phosphatidyltransferase, encoded by 411479.1.peg.1612.
- CDP-1,2-diisoheptadecanoylglycerol (15-methyl-hexadecanoyl, iso-C17) + L-serine → CMP + H+ + Phosphatidylserine (15-methyl-hexadecanoyl, iso-C17) in the cytosol. isoheptadecanoyl-CDPdiacylglycerol-serine O-phosphatidyltransferase, encoded by 411479.1.peg.320.
- H+ + Phosphatidylserine (15-methyl-hexadecanoyl, iso-C17) → CO2 + Phosphatidylethanolamine (15-methyl-hexadecanoyl, iso-C17) in the cytosol. isoheptadecanoyl-phosphatidylserine decarboxylase, encoded by 411479.1.peg.319.
- 1-isohexadecanoyl-sn-glycerol 3-phosphate (14-methyl-pentadecanoyl, iso-C16) + fa6coa,Iso-C16:0 CoA Isohexadecanoyl-CoA → CoA + H+ + 1,2-diisohexadecanoyl-sn-glycerol 3-phosphate (14-methyl-pentadecanoyl, iso-C16) in the cytosol. isohexadecanoyl-1-acylglycerol-3-phosphate O-acyltransferase, encoded by 411479.1.peg.1585.
- CTP + H+ + 1,2-diisohexadecanoyl-sn-glycerol 3-phosphate (14-methyl-pentadecanoyl, iso-C16) → CDP-1,2-diisohexadecanoylglycerol (14-methyl-pentadecanoyl, iso-C16) + Diphosphate in the cytosol. isohexadecanoyl-phosphatidate cytidylyltransferase, encoded by 411479.1.peg.253.
- CDP-1,2-diisohexadecanoylglycerol (14-methyl-pentadecanoyl, iso-C16) + Glycerol 3-phosphate → CMP + H+ + Phosphatidylglycerophosphate (14-methylpentadecanoyl, iso-C16) in the cytosol. isohexadecanoyl-CDPdiacylglycerolsn-glycerol-3-phosphate 3-phosphatidyltransferase, encoded by 411479.1.peg.1612.
- CDP-1,2-diisohexadecanoylglycerol (14-methyl-pentadecanoyl, iso-C16) + L-serine → CMP + H+ + Phosphatidylserine (14-methyl-pentadecanoyl, iso-C16) in the cytosol. isohexadecanoyl-CDPdiacylglycerol-serine O-phosphatidyltransferase, encoded by 411479.1.peg.320.
- H+ + Phosphatidylserine (14-methyl-pentadecanoyl, iso-C16) → CO2 + Phosphatidylethanolamine (14-methyl-pentadecanoyl, iso-C16) in the cytosol. isohexadecanoyl-phosphatidylserine decarboxylase, encoded by 411479.1.peg.319.
- 1-anteisopentadecanoyl-sn-glycerol 3-phosphate (12-methyl-tetradecanoyl, anteiso-C15) + fa4coa,Anteiso-C15:0 CoA Anteisopentadecanoyl-CoA → CoA + H+ + 1,2-dianteisopentadecanoyl-sn-glycerol 3-phosphate (12-methyl-tetradecanoyl, anteiso-C15) in the cytosol. anteisopentadecanoyl-1-acylglycerol-3-phosphate O-acyltransferase, encoded by 411479.1.peg.1585.
- CTP + H+ + 1,2-dianteisopentadecanoyl-sn-glycerol 3-phosphate (12-methyl-tetradecanoyl, anteiso-C15) → CDP-1,2-dianteisopentadecanoylglycerol (12-methyl-tetradecanoyl, anteiso-C15) + Diphosphate in the cytosol. anteisopentadecanoyl-phosphatidate cytidylyltransferase, encoded by 411479.1.peg.253.
- CDP-1,2-dianteisopentadecanoylglycerol (12-methyl-tetradecanoyl, anteiso-C15) + Glycerol 3-phosphate → CMP + H+ + Phosphatidylglycerophosphate (12-methyl-tetradecanoyl, anteiso-C15) in the cytosol. anteisopentadecanoyl-CDPdiacylglycerolsn-glycerol-3-phosphate 3-phosphatidyltransferase, encoded by 411479.1.peg.1612.
- CDP-1,2-dianteisopentadecanoylglycerol (12-methyl-tetradecanoyl, anteiso-C15) + L-serine → CMP + H+ + Phosphatidylserine (12-methyl-tetradecanoyl, anteiso-C15) in the cytosol. anteisopentadecanoyl-CDPdiacylglycerol-serine O-phosphatidyltransferase, encoded by 411479.1.peg.320.
- H+ + Phosphatidylserine (12-methyl-tetradecanoyl, anteiso-C15) → CO2 + Phosphatidylethanolamine (12-methyl-tetradecanoyl, anteiso-C15) in the cytosol. anteisopentadecanoyl-phosphatidylserine decarboxylase, encoded by 411479.1.peg.319.
- 1-anteisoheptadecanoyl-sn-glycerol 3-phosphate (14-methyl-hexadecanoyl, anteiso-C17) + fa12coa,Anteiso-C17:0 CoA Anteisoheptadecanoyl-CoA → CoA + 1,2-dianteisoheptadecanoyl-sn-glycerol 3-phosphate (14-methyl-hexadecanoyl, anteiso-C17) in the cytosol. anteisoheptadecanoyl-1-acylglycerol-3-phosphate O-acyltransferase, encoded by 411479.1.peg.1585.
- CTP + H+ + 1,2-dianteisoheptadecanoyl-sn-glycerol 3-phosphate (14-methyl-hexadecanoyl, anteiso-C17) → CDP-1,2-dianteisoheptadecanoylglycerol (14-methyl-hexadecanoyl, anteiso-C17) + Diphosphate in the cytosol. anteisoheptadecanoyl-phosphatidate cytidylyltransferase, encoded by 411479.1.peg.253.
- CDP-1,2-dianteisoheptadecanoylglycerol (14-methyl-hexadecanoyl, anteiso-C17) + Glycerol 3-phosphate → CMP + H+ + Phosphatidylglycerophosphate (14-methyl-hexadecanoyl, anteiso-C17) in the cytosol. anteisoheptadecanoyl-CDPdiacylglycerolsn-glycerol-3-phosphate 3-phosphatidyltransferase, encoded by 411479.1.peg.1612.
- CDP-1,2-dianteisoheptadecanoylglycerol (14-methyl-hexadecanoyl, anteiso-C17) + L-serine → CMP + H+ + Phosphatidylserine (14-methyl-hexadecanoyl, anteiso-C17) in the cytosol. anteisoheptadecanoyl-CDPdiacylglycerol-serine O-phosphatidyltransferase, encoded by 411479.1.peg.320.
- H+ + Phosphatidylserine (14-methyl-hexadecanoyl, anteiso-C17) → CO2 + Phosphatidylethanolamine (14-methyl-hexadecanoyl, anteiso-C17) in the cytosol. anteisoheptadecanoyl-phosphatidylserine decarboxylase, encoded by 411479.1.peg.319.
- CTP + H+ + 1,2-didodecanoyl-sn-glycerol 3-phosphate → CDP-1,2-didodecanoylglycerol + Diphosphate in the cytosol. CDP-diacylglycerol synthetase (n-C12:0) (EC 2.7.7.41), encoded by 411479.1.peg.253.
- CDP-1,2-didodecanoylglycerol + Glycerol 3-phosphate → CMP + H+ + Phosphatidylglycerophosphate (didodecanoyl, n-C12:0) in the cytosol. Phosphatidylglycerol synthase (n-C12:0) (EC 2.7.8.5), encoded by 411479.1.peg.1612.
- CDP-1,2-didodecanoylglycerol + L-serine → CMP + H+ + phosphatidylserine (didodecanoyl, n-C12:0) in the cytosol. Phosphatidylserine syntase (n-C12:0) (EC 2.7.8.8), encoded by 411479.1.peg.320.
- H+ + phosphatidylserine (didodecanoyl, n-C12:0) → CO2 + phosphatidylethanolamine (didodecanoyl, n-C12:0) in the cytosol. Phosphatidylserine decarboxylase (n-C12:0) (EC 4.1.1.65), encoded by 411479.1.peg.319.
- 1-tetradecanoyl-sn-glycerol 3-phosphate + Myristoyl-ACP (n-C14:0ACP) → acyl carrier protein + 1,2-ditetradecanoyl-sn-glycerol 3-phosphate in the cytosol. 1-tetradecanoyl-sn-glycerol 3-phosphate O-acyltransferase (n-C14:0) (EC 2.3.1.51), encoded by 411479.1.peg.1585.
- 1-tetradec-7-enoyl-sn-glycerol 3-phosphate + cis-tetradec-7-enoyl-[acyl-carrier protein] (n-C14:1) → acyl carrier protein + 1,2-ditetradec-7-enoyl-sn-glycerol 3-phosphate in the cytosol. 1-tetradec-7-enoyl-sn-glycerol 3-phosphate O-acyltransferase (n-C14:1) (EC 2.3.1.51), encoded by 411479.1.peg.1585.
- CTP + H+ + 1,2-ditetradec-7-enoyl-sn-glycerol 3-phosphate → CDP-1,2-ditetradec-7-enoylglycerol + Diphosphate in the cytosol. CDP-diacylglycerol synthetase (n-C14:1) (EC 2.7.7.41), encoded by 411479.1.peg.253.
- CDP-1,2-ditetradec-7-enoylglycerol + Glycerol 3-phosphate → CMP + H+ + Phosphatidylglycerophosphate (ditetradec-7-enoyl, n-C14:1) in the cytosol. Phosphatidylglycerol synthase (n-C14:1), encoded by 411479.1.peg.1612.
- CDP-1,2-ditetradec-7-enoylglycerol + L-serine → CMP + H+ + phosphatidylserine (ditetradec-7-enoyl, n-C14:1) in the cytosol. Phosphatidylserine syntase (n-C14:1), encoded by 411479.1.peg.320.
- H+ + phosphatidylserine (ditetradec-7-enoyl, n-C14:1) → CO2 + phosphatidylethanolamine (ditetradec-7-enoyl, n-C14:1) in the cytosol. Phosphatidylserine decarboxylase (n-C14:1), encoded by 411479.1.peg.319.
- 1-hexadecanoyl-sn-glycerol 3-phosphate + Palmitoyl-ACP (n-C16:0ACP) → acyl carrier protein + 1,2-dihexadecanoyl-sn-glycerol 3-phosphate in the cytosol. 1-hexadecanoyl-sn-glycerol 3-phosphate O-acyltransferase (n-C16:0) (EC 2.3.1.51), encoded by 411479.1.peg.1585.
- 1-hexadec-9-enoyl-sn-glycerol 3-phosphate + cis-hexadec-9-enoyl-[acyl-carrier protein] (n-C16:1) → acyl carrier protein + 1,2-dihexadec-9-enoyl-sn-glycerol 3-phosphate in the cytosol. 1-hexadec-7-enoyl-sn-glycerol 3-phosphate O-acyltransferase (n-C16:1) (EC 2.3.1.51), encoded by 411479.1.peg.1585.
- CTP + H+ + 1,2-dihexadec-9-enoyl-sn-glycerol 3-phosphate → CDP-1,2-dihexadec-9-enoylglycerol + Diphosphate in the cytosol. CDP-diacylglycerol synthetase (n-C16:1) (EC 2.7.7.41), encoded by 411479.1.peg.253.
- CDP-1,2-dihexadec-9-enoylglycerol + Glycerol 3-phosphate → CMP + H+ + Phosphatidylglycerophosphate (dihexadec-9-enoyl, n-C16:1) in the cytosol. Phosphatidylglycerol synthase (n-C16:1) (EC 2.7.8.5), encoded by 411479.1.peg.1612.
- CDP-1,2-dihexadec-9-enoylglycerol + L-serine → CMP + H+ + phosphatidylserine (dihexadec-9-enoyl, n-C16:1) in the cytosol. Phosphatidylserine syntase (n-C16:1) (EC 2.7.8.8), encoded by 411479.1.peg.320.
- H+ + phosphatidylserine (dihexadec-9-enoyl, n-C16:1) → CO2 + phosphatidylethanolamine (dihexadec-9enoyl, n-C16:1) in the cytosol. Phosphatidylserine decarboxylase (n-C16:1) (EC 4.1.1.65), encoded by 411479.1.peg.319.
- 1-octadecanoyl-sn-glycerol 3-phosphate + Octadecanoyl-ACP (n-C18:0ACP) → acyl carrier protein + 1,2-dioctadecanoyl-sn-glycerol 3-phosphate in the cytosol. 1-octadecanoyl-sn-glycerol 3-phosphate O-acyltransferase (n-C18:0) (EC 2.3.1.51), encoded by 411479.1.peg.1585.
- 1-octadec-11-enoyl-sn-glycerol 3-phosphate + cis-octadec-11-enoyl-[acyl-carrier protein] (n-C18:1) → acyl carrier protein + 1,2-dioctadec-11-enoyl-sn-glycerol 3-phosphate in the cytosol. 1-octadec-7-enoyl-sn-glycerol 3-phosphate O-acyltransferase (n-C18:1) (EC 2.3.1.51), encoded by 411479.1.peg.1585.
- CTP + H+ + 1,2-dioctadec-11-enoyl-sn-glycerol 3-phosphate → CDP-1,2-dioctadec-11-enoylglycerol + Diphosphate in the cytosol. CDP-diacylglycerol synthetase (n-C18:1) (EC 2.7.7.41), encoded by 411479.1.peg.253.
- CDP-1,2-dioctadec-11-enoylglycerol + Glycerol 3-phosphate → CMP + H+ + Phosphatidylglycerophosphate (dioctadec-11-enoyl, n-C18:1) in the cytosol. Phosphatidylglycerol synthase (n-C18:1) (EC 2.7.8.5), encoded by 411479.1.peg.1612.
- CDP-1,2-dioctadec-11-enoylglycerol + L-serine → CMP + H+ + phosphatidylserine (dioctadec-11-enoyl, n-C18:1) in the cytosol. Phosphatidylserine syntase (n-C18:1) (EC 2.7.8.8), encoded by 411479.1.peg.320.
- H+ + phosphatidylserine (dioctadec-11-enoyl, n-C18:1) → CO2 + phosphatidylethanolamine (dioctadec-11-enoyl, n-C18:1) in the cytosol. Phosphatidylserine decarboxylase (n-C18:1) (EC 4.1.1.65), encoded by 411479.1.peg.319.
- Acetyl-CoA + H2O + 2,3,4,5-Tetrahydrodipicolinate ⇌ N Acetyl L 2 amino 6 oxopimelate + CoA in the cytosol. apolipoprotein N acyl transferase, encoded by 411479.10.peg.3740.
- 2 Phosphatidylglycerol (ditetradecanoyl, n-C14:0) ⇌ cardiolipin (tetratetradecanoyl, n-C14:0) + Glycerol in the cytosol. myristoyl-cardiolipin synthase, encoded by 411479.1.peg.1788 or 411479.1.peg.277.
- 2 Phosphatidylglycerol (dihexadecanoyl, n-C16:0) ⇌ cardiolipin (tetrahexadecanoyl, n-C16:0) + Glycerol in the cytosol. palmitoyl-cardiolipin synthase, encoded by 411479.1.peg.1788 or 411479.1.peg.277.
- 2 Phosphatidylglycerol (dioctadecanoyl, n-C18:0) ⇌ cardiolipin (tetraoctadecanoyl, n-C18:0) + Glycerol in the cytosol. stearoyl-cardiolipin synthase, encoded by 411479.1.peg.1788 or 411479.1.peg.277.
- 2 Phosphatidylglycerol (12-methyl-tetradecanoyl, anteiso-C15) ⇌ cardiolipin (12-methyl-tetradecanoyl, anteiso-C15) + Glycerol in the cytosol. anteisopentadecanoyl-cardiolipin synthase, encoded by 411479.1.peg.1788 or 411479.1.peg.277.
- 2 Phosphatidylglycerol (14-methyl-hexadecanoyl, anteiso-C17) ⇌ cardiolipin (14-methyl-hexadecanoyl, anteiso-C17) + Glycerol in the cytosol. anteisoheptadecanoyl-cardiolipin synthase, encoded by 411479.1.peg.1788 or 411479.1.peg.277.
- 2 Phosphatidylglycerol (12-methyltridecanoyl, iso-C14) ⇌ cardiolipin (12-methyl-tridecanoyl, iso-C14) + Glycerol in the cytosol. isotetradecanoyl-cardiolipin synthase, encoded by 411479.1.peg.1788 or 411479.1.peg.277.
- 2 Phosphatidylglycerol (13-methyltetradecanoyl, iso-C15) ⇌ cardiolipin (13-methyl-tetradecanoyl, iso-C15) + Glycerol in the cytosol. isopentadecanoyl-cardiolipin synthase, encoded by 411479.1.peg.1788 or 411479.1.peg.277.
- 2 Phosphatidylglycerol (14-methylpentadecanoyl, iso-C16) ⇌ cardiolipin (14-methyl-pentadecanoyl, iso-C16) + Glycerol in the cytosol. isohexadecanoyl-cardiolipin synthase, encoded by 411479.1.peg.1788 or 411479.1.peg.277.
- 2 Phosphatidylglycerol (15-methyl-hexadecanoyl, iso-C17) ⇌ cardiolipin (15-methyl-hexadecanoyl, iso-C17) + Glycerol in the cytosol. isoheptadecanoyl-cardiolipin synthase, encoded by 411479.1.peg.1788 or 411479.1.peg.277.
- 1,2-Diacyl-sn-glycerol (didodecanoyl, n-C12:0) + ATP → ADP + H+ + 1,2-didodecanoyl-sn-glycerol 3-phosphate in the cytosol. diacylglycerol kinase (n-C12:0), encoded by 411479.1.peg.2063.
- 1,2-Diacyl-sn-glycerol (ditetradecanoyl, n-C14:0) + ATP → ADP + H+ + 1,2-ditetradecanoyl-sn-glycerol 3-phosphate in the cytosol. diacylglycerol kinase (n-C14:0), encoded by 411479.1.peg.2063.
- 1,2-Diacyl-sn-glycerol (ditetradec-7-enoyl, n-C14:1) + ATP → ADP + H+ + 1,2-ditetradec-7-enoyl-sn-glycerol 3-phosphate in the cytosol. diacylglycerol kinase (n-C14:1), encoded by 411479.1.peg.2063.
- 1,2-Diacyl-sn-glycerol (dihexadecanoyl, n-C16:0) + ATP → ADP + H+ + 1,2-dihexadecanoyl-sn-glycerol 3-phosphate in the cytosol. diacylglycerol kinase (n-C16:0) (EC 2.7.1.107), encoded by 411479.1.peg.2063.
- 1,2-Diacyl-sn-glycerol (dihexadec-9-enoyl, n-C16:1) + ATP → ADP + H+ + 1,2-dihexadec-9-enoyl-sn-glycerol 3-phosphate in the cytosol. diacylglycerol kinase (n-C16:1), encoded by 411479.1.peg.2063.
- 1,2-Diacyl-sn-glycerol (dioctadecanoyl, n-C18:0) + ATP → ADP + H+ + 1,2-dioctadecanoyl-sn-glycerol 3-phosphate in the cytosol. diacylglycerol kinase (n-C18:0), encoded by 411479.1.peg.2063.
- 1,2-Diacyl-sn-glycerol (dioctadec-11-enoyl, n-C18:1) + ATP → ADP + H+ + 1,2-dioctadec-11-enoyl-sn-glycerol 3-phosphate in the cytosol. diacylglycerol kinase (n-C18:1), encoded by 411479.1.peg.2063.
- sn-Glycero-3-phosphocholine + H2O → Choline + Glycerol 3-phosphate + H+ in the cytosol. Glycerophosphodiester Phosphodiesterase (Glycerophosphocholine) (EC 3.1.4.2, 3.1.4.46), encoded by 411479.1.peg.1986 or 411479.1.peg.3591.
- CTP + Glycerol 3-phosphate + H+ → CDPglycerol + Diphosphate in the cytosol. glycerol-3-phosphate cytidylyltransferase (EC 2.7.7.39), encoded by 411479.1.peg.2900.
- Glycerol 3-phosphate + NAD+ ⇌ Dihydroxyacetone phosphate + H+ + NADH in the cytosol. Glycerol-3-Phosphate Dehydrogenase (NAD) (EC 1.1.1.8, 1.1.1.94), encoded by 411479.1.peg.1837.
- Dihydroxyacetone phosphate + H2O → glycerone + phosphate in the cytosol. Alkaline Phosphatase (EC 3.1.3, 3.1.3.1, 3.1.3.2), encoded by 411479.1.peg.3169 or 411479.1.peg.4082 or 411479.1.peg.604.
- Glycerol 3-phosphate + NADP+ ⇌ Dihydroxyacetone phosphate + H+ + NADPH in the cytosol. glycerol-3-phosphate dehydrogenase (NADP) (EC 1.1.1.94), encoded by 411479.1.peg.1837.
- sn-Glycero-3-phosphoethanolamine + H2O → Ethanolamine + Glycerol 3-phosphate + H+ in the cytosol. Glycerophosphodiester phosphodiesterase (Glycerophosphoethanolamine) (EC 3.1.4.2, 3.1.4.46), encoded by 411479.1.peg.1986 or 411479.1.peg.3591.
- Glycerophosphoglycerol + H2O → Glycerol 3-phosphate + Glycerol + H+ in the cytosol. Glycerophosphodiester phosphodiesterase (Glycerophosphoglycerol) (EC 3.1.4.46), encoded by 411479.1.peg.1986 or 411479.1.peg.3591.
- 1,2-Dianteisoheptadecanoyl-sn-glycerol + ATP → ADP + H+ + 1,2-dianteisoheptadecanoyl-sn-glycerol 3-phosphate (14-methyl-hexadecanoyl, anteiso-C17) in the cytosol. anteisoheptadecanoyl-Diacylglycerol kinase, encoded by 411479.1.peg.2063.
- 1,2-Dianteisopentadecanoyl-sn-glycerol + ATP → ADP + H+ + 1,2-dianteisopentadecanoyl-sn-glycerol 3-phosphate (12-methyl-tetradecanoyl, anteiso-C15) in the cytosol. anteisopentadecanoyl-Diacylglycerol kinase, encoded by 411479.1.peg.2063.
- 1,2-Diisoheptadecanoyl-sn-glycerol + ATP → ADP + H+ + 1,2-diisoheptadecanoyl-sn-glycerol 3-phosphate (15-methyl-hexadecanoyl, iso-C17) in the cytosol. isoheptadecanoyl-Diacylglycerol kinase, encoded by 411479.1.peg.2063.
- 1,2-Diisohexadecanoyl-sn-glycerol + ATP → ADP + H+ + 1,2-diisohexadecanoyl-sn-glycerol 3-phosphate (14-methyl-pentadecanoyl, iso-C16) in the cytosol. isohexadecanoyl-Diacylglycerol kinase, encoded by 411479.1.peg.2063.
- 1,2-Diisopentadecanoyl-sn-glycerol + ATP → ADP + H+ + 1,2-diisopentadecanoyl-sn-glycerol 3-phosphate (13-methyl-tetradecanoyl, iso-C15) in the cytosol. isopentadecanoyl-Diacylglycerol kinase, encoded by 411479.1.peg.2063.
- 1,2-Diisotetradecanoyl-sn-glycerol + ATP → ADP + H+ + 1,2-diisotetradecanoyl-sn-glycerol 3-phosphate (12-methyl-tridecanoyl, iso-C14) in the cytosol. isotetradecanoyl-Diacylglycerol kinase, encoded by 411479.1.peg.2063.

Genes: 411479.1.peg.951, 411479.1.peg.1585, 411479.1.peg.3169, 411479.1.peg.4082, 411479.1.peg.604, 411479.10.peg.3740, 411479.1.peg.1788, 411479.1.peg.277, 411479.1.peg.2063, 411479.1.peg.253, 411479.1.peg.2900, 411479.1.peg.1837, 411479.1.peg.1986, 411479.1.peg.3591, 411479.1.peg.1612, 411479.1.peg.319, 411479.1.peg.320